Nucleotide salvage pathway in Ureaplasma parvum serovar 3 str ATCC 700970
Subsystem of AGORA2 Ureaplasma parvum serovar 3 str ATCC 700970, a genome-scale metabolic model of Ureaplasma parvum serovar 3 str ATCC 700970, version 2.01. It holds 4 reactions and 5 genes.

1. Adenine Phosphoribosyltransferase (ADPT), EC 2.4.2.7, 2.4.2.8
   Adenine + 5-Phospho-alpha-D-ribose 1-diphosphate => AMP + Diphosphate  (cytosol)
   Genes: WP_006688428.1 or UU_RS02540

2. Guanine Phosphoribosyltransferase (GUAPRT), EC 2.4.2.22, 2.4.2.7, 2.4.2.8
   Guanine + 5-Phospho-alpha-D-ribose 1-diphosphate => GMP + Diphosphate  (cytosol)
   Genes: UU_RS00550

3. Hypoxanthine Phosphoribosyltransferase (Hypoxanthine) (HXPRT), EC 2.4.2.8
   Hypoxanthine + 5-Phospho-alpha-D-ribose 1-diphosphate => IMP + Diphosphate  (cytosol)
   Genes: UU_RS00550

4. uracil phosphoribosyltransferase (UPPRT), EC 2.4.2.9
   5-Phospho-alpha-D-ribose 1-diphosphate + uracil => Diphosphate + UMP  (cytosol)
   Genes: (WP_006688866.1 or UU_RS00630) and unknown gene